Path2Models BMID000000141659: Glycine, serine and threonine metabolism
Organism: Pseudoxanthomonas suwonensis (strain 11-1)
25 reactions and 30 genes.
The model assigns no subsystems; reactions are grouped by the KEGG pathway of their KEGG reaction, so a group may be only a fragment of its pathway. Arrows are two-way because the pipeline did not curate directions.

reaction | equation | compartment | EC | gene rule | PMID
L-serine hydro-lyase (adding homocysteine; L-cystathionine-forming) | H2O + L-cystathionine dizwitterion <=> homocysteine zwitterion + L-serine | intracellular | 4.2.1.22 | Psesu_2463 | -
Trimethylaminoacetate:L-homosysteine S-methyltransferase | homocysteine zwitterion + betaine <=> N,N-dimethylglycine zwitterion + L-methionine zwitterion | intracellular | 2.1.1.5 | Psesu_1798 or Psesu_1799 or Psesu_2487 | -
5,10-Methylenetetrahydrofolate:glycine hydroxymethyltransferase | (6R)-5,10-methylenetetrahydrofolate + H2O + glycine <=> L-serine + (6S)-5,6,7,8-tetrahydrofolate | intracellular | 2.1.2.1 | Psesu_0616 or Psesu_0517 | -
L-serine ammonia-lyase | NH4(+) + pyruvate <=> L-serine | intracellular | 4.2.1.13, 4.3.1.15, 4.3.1.17, 4.3.1.19 | Psesu_0761 or Psesu_0442 or Psesu_2976 | -
CDP-diacylglycerol:L-serine 3-phosphatidyltransferase | H(+) + CMP + 3-sn-phosphatidyl-L-serine <=> a CDP-diacylglycerol + L-serine | intracellular | 2.7.8.8 | Psesu_1254 or Psesu_2432 | -
L-serine hydro-lyase [adding 1-C-(indol-3-yl)glycerol 3-phosphate; L-tryptophan and glyceraldehyde-3-phosphate-forming] | H2O + D-glyceraldehyde 3-phosphate + L-tryptophan zwitterion <=> L-serine + (1S,2R)-1-C-(indol-3-yl)glycerol 3-phosphate(2-) | intracellular | 4.2.1.20 | Psesu_1934 or Psesu_1935 | -
L-serine hydro-lyase (adding hydrogen sulfide, L-cysteine-forming) | H2O + L-cysteine zwitterion <=> H(+) + L-serine + hydrogen sulfide | intracellular | 4.2.1.22, 4.4.1.1 | Psesu_2463 | -
L-Serine:glyoxylate aminotransferase | L-serine + glyoxylate <=> glycine + 3-hydroxypyruvate | intracellular | 2.6.1.45 | Psesu_0616 | -
Acetyl-CoA:glycine C-acetyltransferase | H(+) + CoA + L-2-amino-3-oxobutanoate <=> acetyl-CoA(4-) + glycine | intracellular | 2.3.1.29, 2.3.1.37 | Psesu_2271 | -
glycine:lipoylprotein oxidoreductase (decarboxylating and acceptor-aminomethylating) | CO(2) + S(8)-aminomethyldihydrolipoylprotein <=> glycine + lipoylprotein | intracellular | 1.4.4.2 | Psesu_2166 | -
dihydrolipoylprotein:NAD+ oxidoreductase | H(+) + NADH(2-) + lipoylprotein <=> dihydrolipoylprotein + NAD(+) | intracellular | 1.8.1.4 | Psesu_0311 or Psesu_1786 | -
S-aminomethyldihydrolipoylprotein:(6S)-tetrahydrofolate aminomethyltransferase (ammonia-forming) | NH4(+) + dihydrolipoylprotein + (6R)-5,10-methylenetetrahydrofolate <=> (6S)-5,6,7,8-tetrahydrofolate + S(8)-aminomethyldihydrolipoylprotein | intracellular | 2.1.2.10 | Psesu_0517 or Psesu_0616 | -
3-Phospho-D-glycerate:NAD+ 2-oxidoreductase | H(+) + NADH(2-) + 3-phospho-hydroxypyruvate <=> 3-phospho-D-glycerate + NAD(+) | intracellular | 1.1.1.95 | Psesu_1805 | -
2-Phospho-D-glycerate 2,3-phosphomutase | 3-phospho-D-glycerate <=> 2-phospho-D-glycerate | intracellular | 5.4.2.1, 5.4.2.4 | Psesu_1890 or Psesu_2262 | -
ATP:(R)-glycerate 3-phosphotransferase | H(+) + 3-phospho-D-glycerate + ADP <=> D-glycerate + ATP | intracellular | 2.7.1.31 | Psesu_0775 | -
L-threonine:NAD+ oxidoreductase | 2 H(+) + NADH(2-) + L-2-amino-3-oxobutanoate <=> L-threonine zwitterion + NAD(+) | intracellular | 1.1.1.103 | Psesu_2264 | -
L-Homoserine:NAD+ oxidoreductase | H(+) + NADH(2-) + L-aspartate 4-semialdehyde <=> L-homoserine zwitterion + NAD(+) | intracellular | 1.1.1.3 | Psesu_0760 or Psesu_1249 | -
ATP:L-homoserine O-phosphotransferase | H(+) + O-phosphonato-L-homoserine(2-) + ADP <=> ATP + L-homoserine zwitterion | intracellular | 2.7.1.39 | Psesu_1250 | -
L-homoserine:NADP+ oxidoreductase | H(+) + L-aspartate 4-semialdehyde + NADPH <=> L-homoserine zwitterion + NADP(+) | intracellular | 1.1.1.3 | Psesu_0760 or Psesu_1249 | -
L-Aspartate-4-semialdehyde:NADP+ oxidoreductase (phosphorylating) | H(+) + 4-phosphonato-L-aspartic acid(2-) + NADPH <=> L-aspartate 4-semialdehyde + NADP(+) + phosphate | intracellular | 1.2.1.11 | Psesu_1947 | -
L-threonine ammonia-lyase (2-oxobutanoate-forming) | NH4(+) + 2-oxobutanoate <=> L-threonine zwitterion | intracellular | 4.3.1.19 | Psesu_0442 or Psesu_2976 | -
O-phospho-L-homoserine phosphate-lyase (adding water;L-threonine-forming) | O-phosphonato-L-homoserine(2-) + H2O <=> L-threonine zwitterion + phosphate | intracellular | 4.2.3.1, 4.2.99.2 | Psesu_1251 | -
L-cystathionine cysteine-lyase (deaminating; 2-oxobutanoate-forming) | H2O + L-cystathionine dizwitterion <=> NH4(+) + 2-oxobutanoate + L-cysteine zwitterion | intracellular | 4.4.1.1 | Psesu_2462 | -
ATP:L-aspartate 4-phosphotransferase | ATP + L-aspartate(1-) <=> 4-phosphonato-L-aspartic acid(2-) + ADP | intracellular | 2.7.2.4 | Psesu_0811 or Psesu_1249 | -
3-Phosphoserine:2-oxoglutarate aminotransferase | 2-oxoglutarate + O-phospho-L-serine <=> 3-phospho-hydroxypyruvate + L-glutamate | intracellular | 2.6.1.52 | Psesu_1720 | -